SRR9274755.asm1 (Gibbons-Lab/2021_microbiome_course_data): Pyrimidine catabolism
Organism: an organism or community that the file does not name
5 reactions and 5 genes.
The model file names no subsystems; reactions are grouped by the subsystem or pathway that their identifiers have in BiGG, VMH, KEGG or MetaCyc, so a group may be only a fragment of its pathway.

1. Dihydropyrimidinase (5,6-dihydrouracil) (DHPM1), EC 3.5.2.2
   5,6-dihydrouracil + H2O => N-Carbamoyl-beta-alanine + H+  (cytosol)
   Genes: k141_27_30 or k141_88_43

2. Dihydropyrimidinase (dihydrothymine) (DHPM2), EC 3.5.2.2
   5,6-Dihydrothymine + H2O => 3-Ureidoisobutyrate + H+  (cytosol)
   Genes: k141_27_30

3. Beta-ureidopropionase (D-3-amino-isobutanoate forming) (BUP2)
   3-Ureidoisobutyrate + H2O + 2 H+ => D-3-Amino-isobutanoate + CO2 + Ammonium  (cytosol)
   Genes: k141_102_19

4. Dihydrouracil dehydrogenase (NADP) (DURAD), EC 1.3.1.2
   5,6-dihydrouracil + Nicotinamide adenine dinucleotide phosphate <=> H+ + Nicotinamide adenine dinucleotide phosphate - reduced + Uracil  (cytosol)
   Genes: k141_81_65 or (k141_81_65 and k141_96_24)

5. Dihydrothymin dehydrogenase (NADP) (DURAD2), EC 1.3.1.2
   5,6-Dihydrothymine + Nicotinamide adenine dinucleotide phosphate <=> H+ + Nicotinamide adenine dinucleotide phosphate - reduced + Thymine  (cytosol)
   Genes: k141_81_65 or (k141_81_65 and k141_96_24)

Genes: k141_102_19, k141_27_30, k141_88_43, k141_81_65, k141_96_24